Flavonoid, isoflavonoid, and polyphenol metabolism in Helicobacter pylori Hp A 16
Subsystem of AGORA2 Helicobacter pylori Hp A 16, a genome-scale metabolic model of Helicobacter pylori Hp A 16, version 2.01. It holds 13 reactions and 9 genes.
Reactions are grouped by the subsystem they have in other AGORA2 strains.

reaction | equation | compartment | EC | gene rule | PMID
GCNCNR: Gamma-Coniceine reductase | gamma-Coniceine + NADPH <-> Coniine + NADP+ | cytoplasm | - | WP_001169410.1 | -
HCCOAHCLT: hydroxycinnamoyl-CoA:anthocyanidin 3,5-diglucoside 5-O-glucoside-6-O-hydroxycinnamoyltransferase | Caffeoyl-CoA + Pelargonidin 3,5-di-beta-D-glucoside <-> CoA + H+ + Pelargonidin 3-glucoside 5-caffeoylglucoside | cytoplasm | - | AYS11_RS04090 | -
HCCOAHCMLT: hydroxycinnamoyl-CoA:anthocyanidin 3,5-diglucoside 5-O-glucoside-6-O-hydroxycinnamoyltransferase | Caffeoyl-CoA + Delphinidin 3,5-diglucoside <-> CoA + Delphinidin 3-glucoside 5-caffoyl-glucoside + H+ | cytoplasm | - | AYS11_RS04090 | -
HCCOAHCT: hydroxycinnamoyl-CoA:anthocyanidin 3,5-diglucoside 5-O-glucoside-6-O-hydroxycinnamoyltransferase | 4-coumaroyl-CoA(4-) + Pelargonidin 3,5-di-beta-D-glucoside <-> Pelargonidin 3-O-beta-D-glucoside 5-O-(6-coumaroyl-beta-D-glucoside) + CoA | cytoplasm | - | AYS11_RS04090 | -
HCLCOAHCT: hydroxycinnamoyl-CoA:anthocyanidin 3,5-diglucoside 5-O-glucoside-6-O-hydroxycinnamoyltransferase | 4-coumaroyl-CoA(4-) + Delphinidin 3,5-diglucoside <-> Delphinidin 3-O-beta-D-glucoside 5-O-(6-coumaroyl-beta-D-glucoside) + CoA | cytoplasm | - | AYS11_RS04090 | -
HCMLCOAHCLT: hydroxycinnamoyl-CoA:anthocyanidin 3,5-diglucoside 5-O-glucoside-6-O-hydroxycinnamoyltransferase | Caffeoyl-CoA + Cyanin <-> Cyanidin 3-glucoside 5-caffeoylglucoside + CoA + H+ | cytoplasm | - | AYS11_RS04090 | -
HCMLCOAHCT: hydroxycinnamoyl-CoA:anthocyanidin 3,5-diglucoside 5-O-glucoside-6-O-hydroxycinnamoyltransferase | 4-coumaroyl-CoA(4-) + Cyanin <-> Cyanidin 3-O-beta-D-glucoside 5-O-(6-coumaroyl-beta-D-glucoside) + CoA | cytoplasm | - | AYS11_RS04090 | -
MCOAMT: Malonyl-CoA:anthranilate N-malonyltransferase | anthranilate + Malonyl-CoA <-> CoA + N-Malonylanthranilate | cytoplasm | - | WP_000981174.1 or AYS11_RS03795 | -
MDHHTMT: S-adenosyl-L-methionine:16-methoxy-2,3-dihydro-3-hydroxytabersonine N-methyltransferase | 16-Methoxy-2,3-dihydro-3-hydroxytabersonine + S-Adenosyl-L-methionine <-> S-Adenosyl-L-homocysteine + Deacetoxyvindoline + H+ | cytoplasm | - | WP_000062670.1 or AYS11_RS02330 | -
SMTHFMT: S-Adenosyl-L-methionine:5,7,4-trihydroxyflavone 4-O-methyltransferase | S-Adenosyl-L-methionine + Apigenin <-> Acacetin + S-Adenosyl-L-homocysteine + H+ | cytoplasm | - | AYS11_RS03055 | -
MNDLTOR: (R)-mandelate:NAD+ 2-oxidoreductase | NAD+ + (R)-Mandelate <-> Benzoylformate + H+ + NADH | cytoplasm | - | WP_000860883.1 or AYS11_RS06330 | -
RCTRNLOR: (R)-(+)-Citronellal:NAD+ Oxidoreductase | H2O + NAD+ + (R)-(+)-Citronellal <-> Citronellate + 2 H+ + NADH | cytoplasm | - | AYS11_RS06330 or WP_000860883.1 | -
SCTRNLOR: (S)-(-)-Citronellal:NAD+ Oxidoreductase | H2O + NAD+ + (S)-3,7-Dimethyloct-6-enal <-> Citronellate + 2 H+ + NADH | cytoplasm | - | AYS11_RS06330 or WP_000860883.1 | -

Genes: WP_001169410.1, AYS11_RS04090, WP_000981174.1, AYS11_RS03795, WP_000062670.1, AYS11_RS02330, WP_000860883.1, AYS11_RS06330, AYS11_RS03055